Pathway: Carbon metabolism - Methanosarcina barkeri Wiesmoor
KEGG pathway mbw01200
Organism: Methanosarcina barkeri Wiesmoor (Prokaryotes > Archaea > Methanobacteriota > Methanosarcina)
Derived from the reference map by orthology, which does not show that the pathway is active here.
Class: Pathway map

Carbon metabolism is the most basic aspect of life. This map presents an overall view of central carbon metabolism, where the number of carbons is shown for each compound denoted by a circle, excluding a cofactor (CoA, CoM, THF, or THMPT) that is replaced by an asterisk. The map contains carbon utilization pathways of glycolysis (map00010), pentose phosphate pathway (map00030), and citrate cycle (map00020), and six known carbon fixation pathways (map00710 and map00720) as well as some pathways of methane metabolism (map00680). The six carbon fixation pathways are: (1) reductive pentose phosphate cycle (Calvin cycle) in plants and cyanobacteria that perform oxygenic photosynthesis, (2) reductive citrate cycle in photosynthetic green sulfur bacteria and some chemolithoautotrophs, (3) 3-hydroxypropionate bi-cycle in photosynthetic green nonsulfur bacteria, two variants of 4-hydroxybutyrate pathways in Crenarchaeota called (4) hydroxypropionate-hydroxybutyrate cycle and (5) dicarboxylate-hydroxybutyrate cycle, and (6) reductive acetyl-CoA pathway in methanogenic bacteria.

Methanogenesis, CO2 => methane (module M00567, complete in this genome)
Step 1: CO2 <=> Formylmethanofuran. Formylmethanofuran + 2 Oxidized ferredoxin + H2O <=> Methanofuran + 2 Reduced ferredoxin + CO2 + 2 H+ (R03015, EC 1.2.7.12). Catalysed by formylmethanofuran dehydrogenase subunit A: MSBRW_3435; formylmethanofuran dehydrogenase subunit B: MSBRW_1818, MSBRW_2975, MSBRW_3170, MSBRW_3432; formylmethanofuran dehydrogenase subunit C: MSBRW_3434; formylmethanofuran dehydrogenase subunit D: MSBRW_1817, MSBRW_3433; 4Fe-4S ferredoxin: MSBRW_2141, MSBRW_3436; 4Fe-4S ferredoxin: MSBRW_1819; formylmethanofuran dehydrogenase subunit E: MSBRW_0067, MSBRW_0207, MSBRW_3437.
Step 2: Formylmethanofuran => 5-Formyl-5,6,7,8-tetrahydromethanopterin. Formylmethanofuran + 5,6,7,8-Tetrahydromethanopterin <=> Methanofuran + 5-Formyl-5,6,7,8-tetrahydromethanopterin (R03390, EC 2.3.1.101). Catalysed by formylmethanofuran--tetrahydromethanopterin N-formyltransferase: MSBRW_3742.
Step 3: 5-Formyl-5,6,7,8-tetrahydromethanopterin <=> 5,10-Methenyltetrahydromethanopterin. 5,10-Methenyltetrahydromethanopterin + H2O <=> 5-Formyl-5,6,7,8-tetrahydromethanopterin + H+ (R03464, EC 3.5.4.27). Catalysed by methenyltetrahydromethanopterin cyclohydrolase: MSBRW_2514.
Step 4: 5,10-Methenyltetrahydromethanopterin => 5,10-Methylenetetrahydromethanopterin. 5,10-Methylenetetrahydromethanopterin + Coenzyme F420 + H+ <=> 5,10-Methenyltetrahydromethanopterin + Reduced coenzyme F420 (R04456, EC 1.5.98.1). Catalysed by methylenetetrahydromethanopterin dehydrogenase: MSBRW_3627.
Step 5: 5,10-Methylenetetrahydromethanopterin => 5-Methyl-5,6,7,8-tetrahydromethanopterin. 5,10-Methylenetetrahydromethanopterin + Reduced coenzyme F420 <=> 5-Methyl-5,6,7,8-tetrahydromethanopterin + Coenzyme F420 (R04464, EC 1.5.98.2). Catalysed by 5,10-methylenetetrahydromethanopterin reductase: MSBRW_0741.
Step 6: 5-Methyl-5,6,7,8-tetrahydromethanopterin + Coenzyme M => 2-(Methylthio)ethanesulfonate. 5-Methyl-5,6,7,8-tetrahydromethanopterin + Coenzyme M + 2 Sodium cation(side 1) <=> 5,6,7,8-Tetrahydromethanopterin + 2-(Methylthio)ethanesulfonate + 2 Sodium cation(side 2) (R04347, EC 7.2.1.4). Catalysed by tetrahydromethanopterin S-methyltransferase subunit A: MSBRW_0590, MSBRW_2666, MSBRW_3022, MSBRW_3466; tetrahydromethanopterin S-methyltransferase subunit B: MSBRW_3465; tetrahydromethanopterin S-methyltransferase subunit C: MSBRW_3464; tetrahydromethanopterin S-methyltransferase subunit D: MSBRW_3463; tetrahydromethanopterin S-methyltransferase subunit E: MSBRW_3462; tetrahydromethanopterin S-methyltransferase subunit F: MSBRW_3467; tetrahydromethanopterin S-methyltransferase subunit G: MSBRW_3468; tetrahydromethanopterin S-methyltransferase subunit H: MSBRW_2667, MSBRW_3469.
Step 7: 2-(Methylthio)ethanesulfonate + Coenzyme B => Methane + Coenzyme M 7-mercaptoheptanoylthreonine-phosphate heterodisulfide. Coenzyme B + 2-(Methylthio)ethanesulfonate <=> Coenzyme M 7-mercaptoheptanoylthreonine-phosphate heterodisulfide + Methane (R04541, EC 2.8.4.1). Catalysed by methyl-coenzyme M reductase alpha subunit: MSBRW_0105; methyl-coenzyme M reductase beta subunit: MSBRW_0101; methyl-coenzyme M reductase gamma subunit: MSBRW_0104.
Step 8: Coenzyme M 7-mercaptoheptanoylthreonine-phosphate heterodisulfide => Coenzyme B + Coenzyme M. Coenzyme B + Coenzyme M + 2 Oxidized ferredoxin <=> Coenzyme M 7-mercaptoheptanoylthreonine-phosphate heterodisulfide + 2 Reduced ferredoxin + 2 H+ (R11931, EC 1.8.7.3). Catalysed by heterodisulfide reductase subunit A2: MSBRW_2140; heterodisulfide reductase subunit B2: MSBRW_0364; heterodisulfide reductase subunit C2: MSBRW_0363; heterodisulfide reductase subunit A1: MSBRW_2784; heterodisulfide reductase subunit B1: MSBRW_2782; heterodisulfide reductase subunit C1: MSBRW_2783. Alternatively: Coenzyme M 7-mercaptoheptanoylthreonine-phosphate heterodisulfide + Dihydromethanophenazine <=> Coenzyme B + Coenzyme M + Methanophenazine (R04540, EC 1.8.98.1). Catalysed by heterodisulfide reductase subunit D: MSBRW_3132; heterodisulfide reductase subunit E: MSBRW_3133. Alternatively: Coenzyme B + Coenzyme M + 2 Coenzyme F420 + 2 Reduced ferredoxin + 2 H+ <=> Coenzyme M 7-mercaptoheptanoylthreonine-phosphate heterodisulfide + 2 Reduced coenzyme F420 + 2 Oxidized ferredoxin (R11928, EC 1.8.98.4). Catalysed by heterodisulfide reductase subunit A2: MSBRW_2140; heterodisulfide reductase subunit B2: MSBRW_0364; heterodisulfide reductase subunit C2: MSBRW_0363. Alternatively: Coenzyme B + Coenzyme M + 2 Reduced ferredoxin + 2 H+ <=> Coenzyme M 7-mercaptoheptanoylthreonine-phosphate heterodisulfide + 2 Oxidized ferredoxin + 2 Hydrogen (R11943, EC 1.8.98.5). Catalysed by heterodisulfide reductase subunit A2: MSBRW_2140; heterodisulfide reductase subunit B2: MSBRW_0364; heterodisulfide reductase subunit C2: MSBRW_0363. Alternatively: Coenzyme B + Coenzyme M + 2 Reduced ferredoxin + 2 CO2 + 2 H+ <=> Coenzyme M 7-mercaptoheptanoylthreonine-phosphate heterodisulfide + 2 Oxidized ferredoxin + 2 Formate (R11944, EC 1.8.98.6). Catalysed by formate dehydrogenase (coenzyme F420) beta subunit: MSBRW_3168; heterodisulfide reductase subunit A2: MSBRW_2140; heterodisulfide reductase subunit B2: MSBRW_0364; heterodisulfide reductase subunit C2: MSBRW_0363; formate dehydrogenase (coenzyme F420) alpha subunit: MSBRW_3169.

Methanogenesis, acetate => methane (module M00357, complete in this genome)
Step 1: Acetate <=> Acetyl phosphate. ATP + Acetate <=> ADP + Acetyl phosphate (R00315, EC 2.7.2.1). Catalysed by acetate kinase: MSBRW_2915.
Step 2: Acetyl phosphate <=> Acetyl-CoA. Acetyl-CoA + Orthophosphate <=> CoA + Acetyl phosphate (R00230, EC 2.3.1.8). Catalysed by phosphate acetyltransferase: MSBRW_2914.
  Alternative to steps 1-2: Acetate => Acetyl-CoA. ATP + Acetate + CoA <=> AMP + Diphosphate + Acetyl-CoA (R00235, EC 6.2.1.1). Catalysed by acetyl-CoA synthetase: MSBRW_2569.
Step 3: Acetyl-CoA => 5-Methyl-5,6,7,8-tetrahydromethanopterin. Acetyl-CoA + 5,6,7,8-Tetrahydromethanopterin <=> CoA + 5-Methyl-5,6,7,8-tetrahydromethanopterin + CO (R09096). Catalysed by acetyl-CoA decarbonylase/synthase, CODH/ACS complex subunit beta: MSBRW_0569, MSBRW_0794; acetyl-CoA decarbonylase/synthase, CODH/ACS complex subunit delta: MSBRW_0571, MSBRW_0796; acetyl-CoA decarbonylase/synthase, CODH/ACS complex subunit gamma: MSBRW_0572, MSBRW_0797.
Step 4: 5-Methyl-5,6,7,8-tetrahydromethanopterin + Coenzyme M => 2-(Methylthio)ethanesulfonate. Reaction R04347 (MSBRW_0590, MSBRW_2666, MSBRW_3022, MSBRW_3466, MSBRW_3465, MSBRW_3464, MSBRW_3463, MSBRW_3462, MSBRW_3467, MSBRW_3468, MSBRW_2667, MSBRW_3469), as in step 6 of module M00567.
Step 5: 2-(Methylthio)ethanesulfonate + Coenzyme B => Methane + Coenzyme M 7-mercaptoheptanoylthreonine-phosphate heterodisulfide. Reaction R04541 (MSBRW_0105, MSBRW_0101, MSBRW_0104), as in step 7 of module M00567.
Step 6: Coenzyme M 7-mercaptoheptanoylthreonine-phosphate heterodisulfide => Coenzyme B + Coenzyme M. Reaction R11931 (MSBRW_2140, MSBRW_0364, MSBRW_0363, MSBRW_2784, MSBRW_2782, MSBRW_2783), as in step 8 of module M00567. Alternatively: Reaction R04540 (MSBRW_3132, MSBRW_3133), as in step 8 of module M00567. Alternatively: Reaction R11928 (MSBRW_2140, MSBRW_0364, MSBRW_0363), as in step 8 of module M00567. Alternatively: Reaction R11943 (MSBRW_2140, MSBRW_0364, MSBRW_0363), as in step 8 of module M00567. Alternatively: Reaction R11944 (MSBRW_3168, MSBRW_2140, MSBRW_0364, MSBRW_0363, MSBRW_3169), as in step 8 of module M00567.

Glycolysis (Embden-Meyerhof pathway), glucose => pyruvate (module M00001, complete in this genome)
Step 1: alpha-D-Glucose => alpha-D-Glucose 6-phosphate. alpha-D-Glucose + ADP <=> alpha-D-Glucose 6-phosphate + AMP (R09085, EC 2.7.1.147). Catalysed by ADP-dependent phosphofructokinase/glucokinase: MSBRW_2730, MSBRW_2731.
Step 2: alpha-D-Glucose 6-phosphate <=> D-Fructose 6-phosphate (R13199, EC 5.3.1.9). Catalysed by glucose-6-phosphate isomerase, archaeal: MSBRW_2988.
Step 3: D-Fructose 6-phosphate => D-Fructose 1,6-bisphosphate. ADP + D-Fructose 6-phosphate <=> AMP + D-Fructose 1,6-bisphosphate (R05805, EC 2.7.1.146). Catalysed by ADP-dependent phosphofructokinase/glucokinase: MSBRW_2730, MSBRW_2731.
Step 4: D-Fructose 1,6-bisphosphate <=> Glycerone phosphate + D-Glyceraldehyde 3-phosphate (R01068, EC 4.1.2.13). Catalysed by fructose-bisphosphate aldolase / 6-deoxy-5-ketofructose 1-phosphate synthase: MSBRW_0821, MSBRW_2524; fructose-bisphosphate aldolase / 2-amino-3,7-dideoxy-D-threo-hept-6-ulosonate synthase: MSBRW_0078, MSBRW_0247.
Step 5: Glycerone phosphate <=> D-Glyceraldehyde 3-phosphate. D-Glyceraldehyde 3-phosphate <=> Glycerone phosphate (R01015, EC 5.3.1.1). Catalysed by triosephosphate isomerase (TIM): MSBRW_0062.
Step 6: D-Glyceraldehyde 3-phosphate <=> 3-Phospho-D-glyceroyl phosphate. D-Glyceraldehyde 3-phosphate + Orthophosphate + NAD+ <=> 3-Phospho-D-glyceroyl phosphate + NADH + H+ (R01061, EC 1.2.1.59). Catalysed by glyceraldehyde-3-phosphate dehydrogenase (NAD(P)+) (phosphorylating): MSBRW_1171, MSBRW_2552. Alternatively: D-Glyceraldehyde 3-phosphate + Orthophosphate + NADP+ <=> 3-Phospho-D-glyceroyl phosphate + NADPH + H+ (R01063, EC 1.2.1.59). Catalysed by glyceraldehyde-3-phosphate dehydrogenase (NAD(P)+) (phosphorylating): MSBRW_1171, MSBRW_2552.
Step 7: 3-Phospho-D-glyceroyl phosphate <=> 3-Phospho-D-glycerate. ATP + 3-Phospho-D-glycerate <=> ADP + 3-Phospho-D-glyceroyl phosphate (R01512, EC 2.7.2.3). Catalysed by phosphoglycerate kinase: MSBRW_1173, MSBRW_2927.
Step 8: 3-Phospho-D-glycerate <=> 2-Phospho-D-glycerate. 2-Phospho-D-glycerate <=> 3-Phospho-D-glycerate (R01518, EC 5.4.2.11, 5.4.2.12). Catalysed by 2,3-bisphosphoglycerate-dependent phosphoglycerate mutase: MSBRW_1776; 2,3-bisphosphoglycerate-independent phosphoglycerate mutase: MSBRW_2526, MSBRW_3501; 2,3-bisphosphoglycerate-independent phosphoglycerate mutase: MSBRW_0139.
Step 9: 2-Phospho-D-glycerate <=> Phosphoenolpyruvate. 2-Phospho-D-glycerate <=> Phosphoenolpyruvate + H2O (R00658, EC 4.2.1.11). Catalysed by enolase 1/2/3: MSBRW_1884.
Step 10: Phosphoenolpyruvate => Pyruvate. ATP + Pyruvate <=> ADP + Phosphoenolpyruvate (R00200, EC 2.7.1.40). Catalysed by pyruvate kinase: MSBRW_0822.

Methanogenesis, methylamine/dimethylamine/trimethylamine => methane (module M00563, complete in this genome)
Step 1: Methylamine => 2-(Methylthio)ethanesulfonate. Methylamine + Coenzyme M <=> Ammonia + 2-(Methylthio)ethanesulfonate (R09998, EC 2.1.1.247, 2.1.1.248). Catalysed by [methyl-Co(III) methylamine-specific corrinoid protein]:coenzyme M methyltransferase: MSBRW_0160; methylamine---corrinoid protein Co-methyltransferase: MSBRW_0156, MSBRW_0158, MSBRW_1099; monomethylamine corrinoid protein: MSBRW_0157, MSBRW_0159, MSBRW_1098.
Step 2: New starting compound: Dimethylamine => 2-(Methylthio)ethanesulfonate. Dimethylamine + Coenzyme M <=> 2-(Methylthio)ethanesulfonate + Methylamine (R09999, EC 2.1.1.247, 2.1.1.249). Catalysed by [methyl-Co(III) methylamine-specific corrinoid protein]:coenzyme M methyltransferase: MSBRW_0160; dimethylamine---corrinoid protein Co-methyltransferase: MSBRW_1129, MSBRW_2236, MSBRW_3223; dimethylamine corrinoid protein: MSBRW_1130, MSBRW_2235, MSBRW_3228.
Step 3: New starting compound: Trimethylamine => 2-(Methylthio)ethanesulfonate. Trimethylamine + Coenzyme M <=> 2-(Methylthio)ethanesulfonate + Dimethylamine (R09124, EC 2.1.1.247, 2.1.1.250). Catalysed by [methyl-Co(III) methylamine-specific corrinoid protein]:coenzyme M methyltransferase: MSBRW_0160; trimethylamine---corrinoid protein Co-methyltransferase: MSBRW_3227; trimethylamine corrinoid protein: MSBRW_2600, MSBRW_3226.
Step 4: 2-(Methylthio)ethanesulfonate + Coenzyme B => Methane + Coenzyme M 7-mercaptoheptanoylthreonine-phosphate heterodisulfide. Reaction R04541 (MSBRW_0105, MSBRW_0101, MSBRW_0104), as in step 7 of module M00567.
Step 5: Coenzyme M 7-mercaptoheptanoylthreonine-phosphate heterodisulfide => Coenzyme B. Reaction R11931 (MSBRW_2140, MSBRW_0364, MSBRW_0363, MSBRW_2784, MSBRW_2782, MSBRW_2783), as in step 8 of module M00567. Alternatively: Reaction R04540 (MSBRW_3132, MSBRW_3133), as in step 8 of module M00567. Alternatively: Reaction R11928 (MSBRW_2140, MSBRW_0364, MSBRW_0363), as in step 8 of module M00567. Alternatively: Reaction R11943 (MSBRW_2140, MSBRW_0364, MSBRW_0363), as in step 8 of module M00567. Alternatively: Reaction R11944 (MSBRW_3168, MSBRW_2140, MSBRW_0364, MSBRW_0363, MSBRW_3169), as in step 8 of module M00567.

Serine biosynthesis, glycerate-3P => serine (module M00020, complete in this genome)
Step 1: 3-Phospho-D-glycerate => 3-Phosphonooxypyruvate. 3-Phospho-D-glycerate + NAD+ <=> 3-Phosphonooxypyruvate + NADH + H+ (R01513, EC 1.1.1.95). Catalysed by D-3-phosphoglycerate dehydrogenase / 2-oxoglutarate reductase: MSBRW_3296.
Step 2: 3-Phosphonooxypyruvate => O-Phospho-L-serine. O-Phospho-L-serine + 2-Oxoglutarate <=> 3-Phosphonooxypyruvate + L-Glutamate (R04173, EC 2.6.1.52). Catalysed by phosphoserine aminotransferase: MSBRW_3430.
Step 3: O-Phospho-L-serine => L-Serine. O-Phospho-L-serine + H2O <=> L-Serine + Orthophosphate (R00582, EC 3.1.3.3). Catalysed by phosphoserine phosphatase: MSBRW_3628.

Citrate cycle, first carbon oxidation, oxaloacetate => 2-oxoglutarate (module M00010, complete in this genome)
Step 1: Oxaloacetate + Acetyl-CoA <=> Citrate. Citrate + CoA <=> Acetyl-CoA + H2O + Oxaloacetate (R00351, EC 2.3.3.1, 2.3.3.3). Catalysed by citrate synthase: MSBRW_0286; citrate (Re)-synthase: MSBRW_0379.
Step 2: Citrate => Isocitrate. Citrate <=> cis-Aconitate + H2O (R01325, EC 4.2.1.3). Catalysed by aconitate hydratase: MSBRW_0287. Then: Isocitrate <=> cis-Aconitate + H2O (R01900, EC 4.2.1.3). Catalysed by aconitate hydratase: MSBRW_0287. Alternatively: Citrate <=> Isocitrate (R01324, EC 4.2.1.3). Catalysed by aconitate hydratase: MSBRW_0287.
Step 3: Isocitrate <=> 2-Oxoglutarate. Isocitrate + NAD+ <=> 2-Oxoglutarate + CO2 + NADH + H+ (R00709, EC 1.1.1.41). Catalysed by isocitrate dehydrogenase (NAD+): MSBRW_0380.

Acetyl-CoA pathway, CO2 => acetyl-CoA (module M00422, complete in this genome)
Step 1: CO2 <=> CO. CO + H2O + 2 Oxidized ferredoxin <=> CO2 + 2 Reduced ferredoxin + 2 H+ (R07157, EC 1.2.7.4). Catalysed by anaerobic carbon-monoxide dehydrogenase, CODH/ACS complex subunit alpha: MSBRW_0567, MSBRW_0792; anaerobic carbon-monoxide dehydrogenase, CODH/ACS complex subunit epsilon: MSBRW_0568, MSBRW_0793; anaerobic carbon-monoxide dehydrogenase iron sulfur subunit: MSBRW_1208; anaerobic carbon-monoxide dehydrogenase catalytic subunit: MSBRW_1019, MSBRW_1209.
Step 2: CO => Acetyl-CoA. Reaction R09096 (MSBRW_0569, MSBRW_0794, MSBRW_0571, MSBRW_0796, MSBRW_0572, MSBRW_0797), as in step 3 of module M00357. Alternatively: Acetyl-CoA + Tetrahydrosarcinapterin <=> CoA + 5-Methyl-H4SPT + CO (R10219). Catalysed by acetyl-CoA decarbonylase/synthase, CODH/ACS complex subunit beta: MSBRW_0569, MSBRW_0794; acetyl-CoA decarbonylase/synthase, CODH/ACS complex subunit delta: MSBRW_0571, MSBRW_0796; acetyl-CoA decarbonylase/synthase, CODH/ACS complex subunit gamma: MSBRW_0572, MSBRW_0797.

Cysteine biosynthesis, serine => cysteine (module M00021, complete in this genome)
Step 1: L-Serine => O-Acetyl-L-serine. L-Serine + Acetyl-CoA <=> O-Acetyl-L-serine + CoA (R00586, EC 2.3.1.30). Catalysed by serine O-acetyltransferase: MSBRW_0528, MSBRW_2327, MSBRW_3616.
Step 2: O-Acetyl-L-serine + Hydrogen sulfide => L-Cysteine. O-Acetyl-L-serine + Hydrogen sulfide <=> L-Cysteine + Acetate (R00897, EC 2.5.1.47). Catalysed by cysteine synthase: MSBRW_2326.

Pentose phosphate pathway, archaea, fructose-6P => ribose-5P (module M00580, complete in this genome)
Step 1: D-Fructose 6-phosphate <=> D-arabino-Hex-3-ulose 6-phosphate. D-arabino-Hex-3-ulose 6-phosphate <=> D-Fructose 6-phosphate (R05339, EC 5.3.1.27). Catalysed by 6-phospho-3-hexuloisomerase: MSBRW_1605; 3-hexulose-6-phosphate synthase / 6-phospho-3-hexuloisomerase: MSBRW_3553.
Step 2: D-arabino-Hex-3-ulose 6-phosphate <=> D-Ribulose 5-phosphate. D-Ribulose 5-phosphate + Formaldehyde <=> D-arabino-Hex-3-ulose 6-phosphate (R05338, EC 4.1.2.43). Catalysed by bifunctional enzyme Fae/Hps: MSBRW_0061; 3-hexulose-6-phosphate synthase / 6-phospho-3-hexuloisomerase: MSBRW_3553.
Step 3: D-Ribulose 5-phosphate <=> D-Ribose 5-phosphate. Reaction R01056. No gene is listed for this step.

CAM (Crassulacean acid metabolism), dark (module M00168, complete in this genome)
Step 1: Phosphoenolpyruvate + CO2 => Oxaloacetate. Orthophosphate + Oxaloacetate <=> H2O + Phosphoenolpyruvate + CO2 (R00345, EC 4.1.1.31). Catalysed by phosphoenolpyruvate carboxylase: MSBRW_2094.
Step 2: Oxaloacetate <=> (S)-Malate. (S)-Malate + NAD+ <=> Oxaloacetate + NADH + H+ (R00342, EC 1.1.1.37). Catalysed by malate dehydrogenase: MSBRW_2990.

Reductive citrate cycle (Arnon-Buchanan cycle) (module M00173, partly present)
Step 1: Acetyl-CoA <=> Pyruvate. 2 Reduced ferredoxin + Acetyl-CoA + CO2 + 2 H+ <=> 2 Oxidized ferredoxin + Pyruvate + CoA (R01196, EC 1.2.7.1, 1.2.7.11). Catalysed by pyruvate ferredoxin oxidoreductase alpha subunit: MSBRW_3719; pyruvate ferredoxin oxidoreductase beta subunit: MSBRW_1556, MSBRW_3720; pyruvate ferredoxin oxidoreductase delta subunit: MSBRW_3718; pyruvate ferredoxin oxidoreductase gamma subunit: MSBRW_3717; 2-oxoglutarate/2-oxoacid ferredoxin oxidoreductase subunit alpha: MSBRW_2534; 2-oxoglutarate/2-oxoacid ferredoxin oxidoreductase subunit beta: MSBRW_2533.
Step 2: Pyruvate => Phosphoenolpyruvate. ATP + Pyruvate + H2O <=> AMP + Phosphoenolpyruvate + Orthophosphate (R00199, EC 2.7.9.2). Catalysed by pyruvate, water dikinase: MSBRW_1642, MSBRW_2525. Alternatively: ATP + Pyruvate + Orthophosphate <=> AMP + Phosphoenolpyruvate + Diphosphate (R00206, EC 2.7.9.1). Catalysed by pyruvate, orthophosphate dikinase: MSBRW_3331.
Step 3: Phosphoenolpyruvate => Oxaloacetate. Reaction R00345 (MSBRW_2094), as in step 1 of module M00168.
  Alternative to steps 2-3: Pyruvate => Oxaloacetate. ATP + Pyruvate + HCO3- <=> ADP + Orthophosphate + Oxaloacetate (R00344, EC 6.4.1.1). Catalysed by pyruvate carboxylase subunit A: MSBRW_3143; pyruvate carboxylase subunit B: MSBRW_3144.
Step 4: Oxaloacetate <=> (S)-Malate. Reaction R00342 (MSBRW_2990), as in step 2 of module M00168.
Step 5: (S)-Malate <=> Fumarate. (S)-Malate <=> Fumarate + H2O (R01082, EC 4.2.1.2). Catalysed by fumarate hydratase subunit alpha: MSBRW_2330; fumarate hydratase subunit beta: MSBRW_2331; fumarate hydratase, class II: MSBRW_0577.
Step 6: Fumarate <=> Succinate. Reaction R02164 or R00402. No gene is listed for this step.
Step 7: Succinate <=> Succinyl-CoA. Reaction R00405. No gene is listed for this step.
Step 8: Succinyl-CoA <=> 2-Oxoglutarate. 2 Reduced ferredoxin + Succinyl-CoA + CO2 + 2 H+ <=> 2 Oxidized ferredoxin + 2-Oxoglutarate + CoA (R01197, EC 1.2.7.11, 1.2.7.3). Catalysed by 2-oxoglutarate/2-oxoacid ferredoxin oxidoreductase subunit alpha: MSBRW_2534; 2-oxoglutarate/2-oxoacid ferredoxin oxidoreductase subunit beta: MSBRW_2533.
Step 9: 2-Oxoglutarate <=> Isocitrate. Reaction R00267. No gene is listed for this step.
Step 10: Isocitrate => cis-Aconitate. Reaction R01900 (MSBRW_0287), as in step 2 of module M00010.
Step 11: cis-Aconitate => Citrate. Reaction R01325 (MSBRW_0287), as in step 2 of module M00010.
Step 12: Citrate => (3S)-Citryl-CoA. Reaction R01322. No gene is listed for this step.
Step 13: (3S)-Citryl-CoA => Oxaloacetate + Acetyl-CoA. Reaction R00354. No gene is listed for this step.

Further reactions
  Acetoacetyl-CoA <=> Acetyl-CoA. 2 Acetyl-CoA <=> CoA + Acetoacetyl-CoA (R00238, EC 2.3.1.9). Catalysed by acetyl-CoA C-acetyltransferase: MSBRW_0454.
  CO2 + D-Ribulose 1,5-bisphosphate => 3-Phospho-D-glycerate. D-Ribulose 1,5-bisphosphate + CO2 + H2O <=> 2 3-Phospho-D-glycerate (R00024, EC 4.1.1.39). Catalysed by ribulose-bisphosphate carboxylase large chain: MSBRW_0096.
  D-Fructose 1,6-bisphosphate => D-Fructose 6-phosphate. D-Fructose 1,6-bisphosphate + H2O <=> D-Fructose 6-phosphate + Orthophosphate (R00762, EC 3.1.3.11). Catalysed by fructose-1,6-bisphosphatase II: MSBRW_2899.
  D-Ribulose 1,5-bisphosphate => 2-Phosphoglycolate + 3-Phospho-D-glycerate. D-Ribulose 1,5-bisphosphate + Oxygen <=> 3-Phospho-D-glycerate + 2-Phosphoglycolate (R03140, EC 4.1.1.39). Catalysed by ribulose-bisphosphate carboxylase large chain: MSBRW_0096.
  Hydrogen peroxide => Oxygen. 2 Hydrogen peroxide <=> Oxygen + 2 H2O (R00009, EC 1.11.1.6). Catalysed by catalase: MSBRW_0188.
  Glycine => L-Serine. 5,10-Methylenetetrahydrofolate + Glycine + H2O <=> Tetrahydrofolate + L-Serine (R00945, EC 2.1.2.1). Catalysed by glycine hydroxymethyltransferase: MSBRW_2428.
  (S)-Malate <=> Pyruvate. (S)-Malate + NAD+ <=> Pyruvate + CO2 + NADH + H+ (R00214, EC 1.1.1.38). Catalysed by malate dehydrogenase (oxaloacetate-decarboxylating): MSBRW_1689.
  10-Formyltetrahydrofolate => 5,10-Methenyltetrahydrofolate. 5,10-Methenyltetrahydrofolate + H2O <=> 10-Formyltetrahydrofolate + H+ (R01655, EC 3.5.4.9). Catalysed by methylenetetrahydrofolate dehydrogenase (NADP+) / methenyltetrahydrofolate cyclohydrolase: MSBRW_2429.
  5,10-Methenyltetrahydrofolate => 5,10-Methylenetetrahydrofolate. 5,10-Methylenetetrahydrofolate + NADP+ <=> 5,10-Methenyltetrahydrofolate + NADPH (R01220, EC 1.5.1.5). Catalysed by methylenetetrahydrofolate dehydrogenase (NADP+) / methenyltetrahydrofolate cyclohydrolase: MSBRW_2429.
  5,10-Methylenetetrahydrofolate => 5-Methyltetrahydrofolate. 5-Methyltetrahydrofolate + NAD+ <=> 5,10-Methylenetetrahydrofolate + NADH + H+ (R07168, EC 1.5.1.54). Catalysed by methylenetetrahydrofolate reductase (NADH): MSBRW_2432.
  5-Methyltetrahydrofolate + CO => Acetyl-CoA + Tetrahydrofolate. Tetrahydrofolate + Acetyl-CoA <=> 5-Methyltetrahydrofolate + CoA + CO (R10243, EC 2.1.1.258, 2.3.1.169). Catalysed by acetyl-CoA decarbonylase/synthase, CODH/ACS complex subunit delta: MSBRW_0571, MSBRW_0796; acetyl-CoA decarbonylase/synthase, CODH/ACS complex subunit gamma: MSBRW_0572, MSBRW_0797.
  Methanol => 2-(Methylthio)ethanesulfonate. Methanol + Coenzyme M <=> 2-(Methylthio)ethanesulfonate + H2O (R09098, EC 2.1.1.246, 2.1.1.90). Catalysed by methanol---5-hydroxybenzimidazolylcobamide Co-methyltransferase: MSBRW_0261, MSBRW_1094, MSBRW_3658; [methyl-Co(III) methanol/glycine betaine-specific corrinoid protein]:coenzyme M methyltransferase: MSBRW_1093, MSBRW_3045, MSBRW_3668; methanol corrinoid protein: MSBRW_0262, MSBRW_1095, MSBRW_3659.
  D-Ribose 5-phosphate <=> 5-Phospho-alpha-D-ribose 1-diphosphate. ATP + D-Ribose 5-phosphate <=> AMP + 5-Phospho-alpha-D-ribose 1-diphosphate (R01049, EC 2.7.6.1). Catalysed by ribose-phosphate pyrophosphokinase: MSBRW_0635.
  2-Oxoglutarate <=> L-Glutamate. L-Glutamate + NADP+ + H2O <=> 2-Oxoglutarate + Ammonia + NADPH + H+ (R00248, EC 1.4.1.3). Catalysed by glutamate dehydrogenase (NAD(P)+): MSBRW_1800.
  (Z)-But-2-ene-1,2,3-tricarboxylate <=> (2S,3R)-3-Hydroxybutane-1,2,3-tricarboxylate. (2S,3R)-3-Hydroxybutane-1,2,3-tricarboxylate <=> (Z)-But-2-ene-1,2,3-tricarboxylate + H2O (R04425, EC 4.2.1.99). Catalysed by aconitate hydratase A / 2-methylisocitrate dehydratase: MSBRW_0287.
  D-Glyceraldehyde => D-Glycerate. D-Glyceraldehyde + H2O + Oxidized ferredoxin <=> D-Glycerate + H+ + Reduced ferredoxin (R08571, EC 1.2.7.5). Catalysed by aldehyde:ferredoxin oxidoreductase: MSBRW_0306.
  alpha-D-Glucose 6-phosphate <=> beta-D-Fructose 6-phosphate (R02740, EC 5.3.1.9). Catalysed by glucose-6-phosphate isomerase, archaeal: MSBRW_2988.
  Formylmethanofuran => Formate. Formylmethanofuran + H2O <=> Formate + Methanofuran (R08060, EC 1.2.7.12). Catalysed by formylmethanofuran dehydrogenase subunit A: MSBRW_3435; formylmethanofuran dehydrogenase subunit B: MSBRW_1818, MSBRW_2975, MSBRW_3170, MSBRW_3432; formylmethanofuran dehydrogenase subunit C: MSBRW_3434; formylmethanofuran dehydrogenase subunit D: MSBRW_1817, MSBRW_3433; 4Fe-4S ferredoxin: MSBRW_2141, MSBRW_3436; 4Fe-4S ferredoxin: MSBRW_1819; formylmethanofuran dehydrogenase subunit E: MSBRW_0067, MSBRW_0207, MSBRW_3437.
  Formate => CO2. Formate + Coenzyme F420 <=> CO2 + Reduced coenzyme F420 (R10797, EC 1.17.98.3). Catalysed by formate dehydrogenase (coenzyme F420) beta subunit: MSBRW_3168; formate dehydrogenase (coenzyme F420) alpha subunit: MSBRW_3169.
  Links Coenzyme M + 5-Methyl-H4SPT and 2-(Methylthio)ethanesulfonate + Tetrahydrosarcinapterin. 5-Methyl-H4SPT + Coenzyme M + 2 Sodium cation(side 1) <=> Tetrahydrosarcinapterin + 2-(Methylthio)ethanesulfonate + 2 Sodium cation(side 2) (R12291, EC 7.2.1.4). Catalysed by tetrahydromethanopterin S-methyltransferase subunit A: MSBRW_0590, MSBRW_2666, MSBRW_3022, MSBRW_3466; tetrahydromethanopterin S-methyltransferase subunit B: MSBRW_3465; tetrahydromethanopterin S-methyltransferase subunit C: MSBRW_3464; tetrahydromethanopterin S-methyltransferase subunit D: MSBRW_3463; tetrahydromethanopterin S-methyltransferase subunit E: MSBRW_3462; tetrahydromethanopterin S-methyltransferase subunit F: MSBRW_3467; tetrahydromethanopterin S-methyltransferase subunit G: MSBRW_3468; tetrahydromethanopterin S-methyltransferase subunit H: MSBRW_2667, MSBRW_3469.
  Formaldehyde => Formate. Formaldehyde + NAD+ + H2O <=> Formate + NADH + H+ (R00604, EC 1.2.1.46). Catalysed by glutathione-independent formaldehyde dehydrogenase: MSBRW_0227.
  Formaldehyde => 5,10-Methylenetetrahydromethanopterin. 5,6,7,8-Tetrahydromethanopterin + Formaldehyde <=> 5,10-Methylenetetrahydromethanopterin + H2O (R08058, EC 4.2.1.147). Catalysed by 5,6,7,8-tetrahydromethanopterin hydro-lyase: MSBRW_2677; bifunctional enzyme Fae/Hps: MSBRW_0061.

Modules complete in this genome
  Serine biosynthesis, glycerate-3P => serine (M00020)
  Cysteine biosynthesis, serine => cysteine (M00021)
  Methanogenesis, methanol => methane (M00356)
  Methanogenesis, acetate => methane (M00357)
  Citrate cycle, first carbon oxidation, oxaloacetate => 2-oxoglutarate (M00010)
  Glycolysis, core module involving three-carbon compounds (M00002)
  PRPP biosynthesis, ribose-5P => PRPP (M00005)
  Glycolysis (Embden-Meyerhof pathway), glucose => pyruvate (M00001)
  Acetyl-CoA pathway, CO2 => acetyl-CoA (M00422)
  Methanogenesis, methylamine/dimethylamine/trimethylamine => methane (M00563)
  Methanogenesis, CO2 => methane (M00567)
  Phosphate acetyltransferase-acetate kinase pathway, acetyl-CoA => acetate (M00579)
  Pentose phosphate pathway, archaea, fructose-6P => ribose-5P (M00580)
  CAM (Crassulacean acid metabolism), dark (M00168)
  Pyruvate oxidation, pyruvate => acetyl-CoA (M00307)
